Reactions with no subsystem in an organism or community that the file does not name
Subsystem of iDT1294 (zoey-rw/soil_microbe_GEMs), a genome-scale metabolic model of an organism or community that the file does not name. It holds 99 reactions and 93 genes.

1. Inner core lipid A biosynthesis
   0.3128 GDP-L-fucose + 0.0865 KDO-lipid IV A (Synechococcus elongatus 7942) + 0.0558 Undecaprenyl-diphospho-N-acetylglucosamine-N-acetylmannosamine -> 0.3128 GDP + 0.0558 Undecaprenyl diphosphate + Inner core oligosaccharide lipid A  (unknown)
   Genes: RPE_RS07285 or (RPE_RS07590 and RPE_RS04030 and RPE_RS05485) or RPE_RS14270

2. Inner core lipid A transport (periplasm)
   H2O + ATP + Inner core oligosaccharide lipid A -> Phosphate + ADP + H+ + Inner core oligosaccharide lipid A  (unknown)
   Genes: RPE_RS00525 or RPE_RS01505 or RPE_RS01525 or RPE_RS02580 or RPE_RS03275 or RPE_RS05470

3. O-antigen ligation
   Inner core oligosaccharide lipid A + O-antigen oligosaccharide -> H2O + O-antigen bound to core oligosaccharide lipid A  (unknown)
   Genes: RPE_RS01130 or RPE_RS01505 or RPE_RS03275 or RPE_RS15585 or RPE_RS15690 or RPE_RS16590 or RPE_RS19265 or RPE_RS21185

4. O-antigen LPS transport (extracellular)
   H2O + ATP + O-antigen bound to core oligosaccharide lipid A -> Phosphate + ADP + H+ + O-antigen bound to core oligosaccharide lipid A  (unknown)

5. O-antigen synthesis
   0.2775 UDPgalactose + 2.2481 GDP-D-mannose + 0.0999 UDPglucose -> 0.3774 UDP + 2.2481 GDP + 2.6255 H+ + O-antigen oligosaccharide  (unknown)
   Genes: RPE_RS24645

6. O-antigen transport (periplasm)
   H2O + ATP + O-antigen oligosaccharide -> Phosphate + ADP + H+ + O-antigen oligosaccharide  (unknown)
   Genes: RPE_RS01130 or RPE_RS01505 or RPE_RS03275 or RPE_RS15585 or RPE_RS15690 or RPE_RS16590 or RPE_RS19265 or RPE_RS21185

7. 3-oxoacyl-[acyl-carrier-protein] reductase (n-C4:0), EC 1.1.1.100
   Acetoacetyl-ACP + H+ + NADPH <-> NADP+ + (3R)-3-Hydroxyacyl-[acyl-carrier protein]  (unknown)
   Genes: RPE_RS16585 or RPE_RS19595 or RPE_RS11390

8. O-antigen synthesis, EC 4.2.1.58
   (3R)-3-Hydroxyacyl-[acyl-carrier protein] -> H2O + But-2-enoyl-[acyl-carrier protein]  (unknown)
   Genes: RPE_RS01295 or RPE_RS10140

9. Cobaltochelatase, EC 6.6.1.2
   Hydrogenobyrinate a,c diamide + H2O + Co2+ + ATP -> Phosphate + ADP + 3 H+ + Cob(II)yrinate a,c diamide  (unknown)
   Genes: RPE_RS00665 and RPE_RS00680 and RPE_RS11220

10. Cytochrome oxidase bd (plastocianine-8  2 protons) (lumen)
   0.5 O2 + Plastoquinol -> H2O + Plastoquinone  (unknown)
   Genes: RPE_RS02700 and RPE_RS24165

11. Glutamyl-tRNA(Gln) amidotransferase, EC 6.3.5.7
   H2O + L-Glutamine + ATP + L-Glutamyl-tRNA(Gln) -> Phosphate + ADP + L-Glutamate + L-Glutaminyl-tRNA(Gln)  (unknown)
   Genes: RPE_RS16815 and RPE_RS16845 and RPE_RS16825

12. Histidinol phosphate transaminase, EC 2.6.1.9
   L-Glutamate + 3-(Imidazol-4-yl)-2-oxopropyl phosphate -> L-Histidinol phosphate + 2-Oxoglutarate  (unknown)
   Genes: RPE_RS21720

13. 2-oxoglutarate synthase (rev), EC 1.2.7.3
   CoA + Oxidized ferredoxin + 2-Oxoglutarate -> CO2 + H+ + Reduced ferredoxin + Succinyl-CoA  (unknown)
   Genes: RPE_RS03000 and RPE_RS03005

14. Ferredoxin---NADP+ reductase, EC 1.18.1.2
   H+ + NADP+ + 2 Reduced ferredoxin <-> 2 Oxidized ferredoxin + NADPH  (unknown)
   Genes: RPE_RS08445 and RPE_RS09735

15. Thiazole synthesis from xylulose
   L-Cysteine + Oxidized ferredoxin + L-Tyrosine + 1-deoxy-D-xylulose -> CO2 + Pyruvate + H2O + 2 H+ + Ammonium + Reduced ferredoxin + 4-Hydroxy-benzyl alcohol + 4-Methyl-5-(2-hydroxyethyl)-thiazole  (unknown)
   Genes: RPE_RS10385

16. UDP-N-acetylmuramoyl-L-alanyl-D-glutamyl-L-lysyl-D-alanyl-D-alanine synthetase (gamma-glutamate)
   ATP + Reduced ferredoxin + D-Alanyl-D-alanine + UDP-N-acetylmuramoyl-L-alanyl-gamma-D-glutamyl-L-lysine -> Phosphate + ADP + H+ + Oxidized ferredoxin + UDP-N-acetylmuramoyl-L-alanyl-gamma-D-glutamyl-L-lysyl-D-alanyl-D-alanine  (unknown)
   Genes: RPE_RS10565

17. Aspartyl-tRNA(Asn) amidotransferase, EC 6.3.5.6
   H2O + L-Glutamine + ATP + L-Aspartyl-tRNA(Asn) <-> Phosphate + ADP + H+ + L-Glutamate + L-Asparaginyl-tRNA(Asn)  (unknown)

18. Asparaginyl-tRNA synthetase, EC 6.1.1.22
   ATP + L-Asparagine + TRNA Asn <-> AMP + Diphosphate + L-Asparaginyl-tRNA(Asn)  (unknown)

19. Precorrin-3B C17-methyltransferase, EC 2.1.1.131
   Precorrin 3B + S-Adenosyl-L-methionine -> S-Adenosyl-L-homocysteine + 2 H+ + Precorrin 4  (unknown)
   Genes: RPE_RS11155

20. Hydroxyneurosporene-O-methyltransferase
   S-Adenosyl-L-methionine + 1-Hydroxy-1,2-dihydrolycopene <-> S-Adenosyl-L-homocysteine + H+ + 3,4-Dihydroanhydrorhodovibrin  (unknown)
   Genes: RPE_RS06680

21. Hydroxyneurosporene-O-methyltransferase 2
   S-Adenosyl-L-methionine + 3',4'-Dihydrorhodovibrin <-> S-Adenosyl-L-homocysteine + H+ + 3,4,3',4'-Tetrahydrospirilloxanthin  (unknown)
   Genes: RPE_RS06680

22. demethylspheroidene O-methyltransferase
   S-Adenosyl-L-methionine + 3,4-Dehydrorhodopin <-> S-Adenosyl-L-homocysteine + H+ + Anhydrorhodovibrin  (unknown)
   Genes: RPE_RS06680

23. demethylspheroidene O-methyltransferase
   S-Adenosyl-L-methionine + Hydroxyspirilloxanthin <-> S-Adenosyl-L-homocysteine + H+ + Spirilloxanthin  (unknown)
   Genes: RPE_RS06680

24. Riboflavin synthase, EC 2.5.1.9
   2 6,7-Dimethyl-8-(1-D-ribityl)lumazine -> H+ + Riboflavin C17H20N4O6 + 4-(1-D-Ribitylamino)-5-aminouracil  (unknown)
   Genes: RPE_RS13470 or (RPE_RS06860 and RPE_RS06855)

25. Flavin reductase, EC 1.5.1.30, 1.5.1.41
   2 H+ + Riboflavin C17H20N4O6 + NADPH -> NADP+ + Reduced riboflavin  (unknown)
   Genes: RPE_RS15805

26. Sulfoquinovosyltransferase (n-C16 0)
   UDP-6-sulfoquinovose + 1,2-Diacyl-sn-glycerol (dihexadecanoyl, n-C16:0) -> UDP + H+ + Sulfoquinovosyldiacylglycerol (n-C16 0)  (unknown)
   Genes: RPE_RS07365 or RPE_RS17240

27. Sucrose ABC transporter
   H2O + ATP + Sucrose -> Phosphate + ADP + H+ + L-Ribulose 5-phosphate  (unknown)

28. Sucrose hydrolyzing enzyme, EC 2.4.1.10, 2.4.1.4, 2.4.1.9
   H2O + L-Ribulose 5-phosphate -> D-Glucose + D-Fructose  (unknown)
   Genes: RPE_RS24310

29. Isomaltulose synthase, EC 5.4.99.11
   L-Ribulose 5-phosphate <-> Palatinose  (unknown)

30. D-cysteine desulfhydrase, EC 4.4.1.15
   H2O + D-Cysteine -> Hydrogen sulfide + Pyruvate + H+ + Ammonium  (unknown)
   Genes: RPE_RS14425

31. Cysteine synthase, EC 2.5.1.47, 2.5.1.65
   Hydrogen sulfide + O-Acetyl-L-serine -> Acetate + L-Cysteine  (unknown)
   Genes: RPE_RS18150

32. Cysteine Desulfhydrase, EC 4.4.1.1, 4.4.1.28, 4.4.1.8
   H2O + L-Cysteine -> Hydrogen sulfide + Pyruvate + H+ + Ammonium  (unknown)
   Genes: RPE_RS13690

33. O acetylhomoserine thiol lyase, EC 2.5.1.49
   O Acetyl L homoserine + Hydrogen sulfide -> Acetate + L-Homocysteine  (unknown)
   Genes: RPE_RS06875 or RPE_RS08670 or RPE_RS14335

34. Methionine synthase, EC 2.1.1.13
   5-Methyltetrahydrofolate + L-Homocysteine -> 5,6,7,8-Tetrahydrofolate + L-Methionine  (unknown)
   Genes: RPE_RS18870

35. 5 methyltetrahydropteroyltriglutamate homocysteine S methyltransferase, EC 2.1.1.14
   2 H+ + L-Homocysteine + 5 Methyltetrahydropteroyltri L glutamate C25H36N8O12 -> L-Methionine + Tetrahydropteroyltri L glutamate  (unknown)

36. O-succinylhomoserine lyase (H2S), EC 2.5.1.-, 2.5.1.48
   Hydrogen sulfide + O-Succinyl-L-homoserine -> Succinate + L-Homocysteine  (unknown)
   Genes: RPE_RS06875

37. Succinate dehydrogenase (periplasm)
   Succinate + Plastoquinone -> Fumarate + Plastoquinol  (unknown)
   Genes: RPE_RS02565 and RPE_RS02580 and RPE_RS02575 and RPE_RS14010

38. Biotin synthase, EC 2.8.1.6
   Dethiobiotin + 2 Sulfur <-> Hydrogen sulfide + H+ + Biotin  (unknown)
   Genes: RPE_RS11070

39. ISC [2Fe-2S] Synthesis II
   L-Cysteine + IscS sulfur acceptor protein -> L-Alanine + H+ + IscS with bound sulfur  (unknown)
   Genes: RPE_RS14915 or RPE_RS22580

40. ISC [2Fe-2S] regeneration
   IscS with bound sulfur + [2Fe-1S] desulfurated iron-sulfur cluster + IscU scaffold protein -> 3 H+ + IscU with bound [2Fe-2S] cluster + IscS sulfur acceptor protein  (unknown)
   Genes: RPE_RS14890 and RPE_RS22580

41. ISC [2Fe-2S] Synthesis II
   2 Fe2+ + 2 IscS with bound sulfur + FADH2 + IscU with bound [2Fe-2S] cluster -> 4 H+ + FAD + 2 IscS sulfur acceptor protein + IscU with two bound [2Fe-2S] clusters  (unknown)
   Genes: RPE_RS14890 and RPE_RS22580

42. ISC [2Fe-2S] Synthesis
   2 Fe2+ + 2 IscS with bound sulfur + FADH2 + IscU scaffold protein -> 4 H+ + FAD + IscU with bound [2Fe-2S] cluster + 2 IscS sulfur acceptor protein  (unknown)
   Genes: RPE_RS14890 and RPE_RS22580

43. IMoaD sulfuration (nadh, assumed)
   NADH + H+ + IscS with bound sulfur + MoaD Protein with bound AMP -> AMP + NAD+ + IscS sulfur acceptor protein + MoaD Protein with thiocarboxylate  (unknown)
   Genes: (RPE_RS04665 and RPE_RS14915) or RPE_RS22580

44. Thiazole phosphate synthesis
   1-deoxy-D-xylulose 5-phosphate + 2 H+ + NADPH + ATP + IscS with bound sulfur + Dehydroglycine -> CO2 + 2 H2O + AMP + Diphosphate + NADP+ + 4-Methyl-5-(2-phosphoethyl)-thiazole + IscS sulfur acceptor protein  (unknown)
   Genes: RPE_RS10395

45. 5,10-methylenetetrahydrofolate reductase (NADH), EC 1.5.1.20
   5,10-Methylenetetrahydrofolate + NADH + H+ -> NAD+ + 5-Methyltetrahydrofolate  (unknown)
   Genes: RPE_RS18865

46. FMN dependent monooxygenase ethanesulfonate
   O2 + Ethanesulfonate + Flavin mononucleotide reduced -> FMN C17H19N4O9P + Acetaldehyde + H2O + 2 H+ + Sulfite  (unknown)
   Genes: RPE_RS16000

47. FMN adenylyltransferase, EC 2.7.7.2
   FMN C17H19N4O9P + 2 H+ + ATP -> FAD + Diphosphate  (unknown)
   Genes: RPE_RS07100

48. FMN reductase, EC 1.5.1.-, 1.5.1.38, 1.5.1.39
   FMN C17H19N4O9P + 2 H+ + NADPH -> Reduced FMN + NADP+  (unknown)
   Genes: RPE_RS15805

49. FMNH2-dependent monooxygenase, EC 1.14.14.5
   O2 + Reduced FMN + Isethionic acid -> FMN C17H19N4O9P + Glycolaldehyde + H2O + 2 H+ + Sulfite  (unknown)
   Genes: RPE_RS16000

50. (S)-2-hydroxy-2-phenylacetate:acceptor 2-oxidoreductase
   FMN C17H19N4O9P + H+ + Mandelate <-> Reduced FMN + benzoylformate  (unknown)

51. FMNH2-dependent monooxygenase (methanesulfonate), EC 1.14.14.34, 1.14.14.5, 1.14.14.
   O2 + Reduced FMN + Methanesulfonate -> FMN C17H19N4O9P + H2O + 2 H+ + Sulfite + Formaldehyde  (unknown)
   Genes: RPE_RS16000

52. Sulfite reductase (NADPH2), EC 1.8.1.2
   4 H+ + Sulfite + 3 NADPH -> Hydrogen sulfide + 3 H2O + 3 NADP+  (unknown)
   Genes: RPE_RS08875

53. Sulfite oxidase, EC 1.8.3.1
   O2 + H2O + Sulfite -> Sulfate + Hydrogen peroxide  (unknown)

54. FMNH2-dependent monooxygenase (ethanesulfonate)
   O2 + Reduced FMN + Ethanesulfonate -> FMN C17H19N4O9P + Acetaldehyde + H2O + 2 H+ + Sulfite  (unknown)
   Genes: RPE_RS16000

55. FMNH2-dependent monooxygenase (butanesulfonate), EC 1.14.14.5
   O2 + Reduced FMN + Butanesulfonate -> FMN C17H19N4O9P + H2O + 2 H+ + Sulfite + Butanal  (unknown)
   Genes: RPE_RS16000

56. FMNH2-dependent monooxygenase (sulfoacetate)
   O2 + Reduced FMN + Sulfoacetate -> FMN C17H19N4O9P + H2O + 2 H+ + Glyoxylate + Sulfite  (unknown)
   Genes: RPE_RS16000

57. 4 oxalcitromalate aldolase
   O2 + Reduced FMN + Taurine -> FMN C17H19N4O9P + H2O + 2 H+ + Sulfite + Aminoacetaldehyde  (unknown)
   Genes: RPE_RS16000

58. FMN dependent monooxygenase butanesulfonate
   O2 + Flavin mononucleotide reduced + Butanesulfonate -> FMN C17H19N4O9P + H2O + 2 H+ + Sulfite + Butanal  (unknown)
   Genes: RPE_RS16000

59. FMN dependent monooxygenase hexanesulfonate
   O2 + Flavin mononucleotide reduced + Hexanesulfonate -> FMN C17H19N4O9P + H2O + 2 H+ + Sulfite + Hexanal  (unknown)
   Genes: RPE_RS16000

60. FMN dependent monooxygenase taurine
   O2 + Taurine + Flavin mononucleotide reduced -> FMN C17H19N4O9P + H2O + 3 H+ + Sulfite + Aminoacetaldehyde  (unknown)
   Genes: RPE_RS16000

61. FMN dependent monooxygenase sulfoacetate
   O2 + Flavin mononucleotide reduced + Sulfoacetate -> FMN C17H19N4O9P + H2O + 2 H+ + Glyoxylate + Sulfite  (unknown)
   Genes: RPE_RS16000

62. FMN dependent monooxygenase isethionate
   O2 + Flavin mononucleotide reduced + Isethionate -> FMN C17H19N4O9P + Glycolaldehyde + H2O + 2 H+ + Sulfite  (unknown)
   Genes: RPE_RS16000

63. FmnRD dependent monooxygenase methanesulfonate
   O2 + Methanesulfonate + Flavin mononucleotide reduced -> FMN C17H19N4O9P + H2O + 2 H+ + Sulfite + Formaldehyde  (unknown)
   Genes: RPE_RS16000

64. Folate reductase, EC 1.5.1.3
   H+ + NADPH + Folate -> 7,8-Dihydrofolate + NADP+  (unknown)
   Genes: RPE_RS10920

65. Phosphoribosylformylglycinamidine synthase, EC 6.3.5.3
   H2O + L-Glutamine + ATP + N2-Formyl-N1-(5-phospho-D-ribosyl)glycinamide -> Phosphate + ADP + H+ + 2-(Formamido)-N1-(5-phospho-D-ribosyl)acetamidine + L-Glutamate  (unknown)
   Genes: RPE_RS08095 and RPE_RS08105 and RPE_RS08120

66. Thiosulfate transport via ABC system, EC 3.6.3.25
   H2O + ATP + Thiosulfate -> Phosphate + ADP + 2 H+ + Thiosulfate  (unknown)
   Genes: (RPE_RS08840 and RPE_RS08845 and RPE_RS08850 and RPE_RS19285) or (RPE_RS08840 and RPE_RS08845 and RPE_RS08890 and RPE_RS19285)

67. CYO1a
   2 H+ + Ubiquinol + 2 Ferricytochrome c -> 2 H+ + 2 Ferrocytochrome c C42H53FeN8O6S2 + Ubiquinone  (unknown)
   Genes: RPE_RS04775 and RPE_RS04780

68. Precorrin-6A reductase, EC 1.3.1.54
   Precorrin 6A + 2 H+ + NADPH <-> Precorrin 6B + NADP+  (unknown)

69. Precorrin-6Y C5,15-methyltransferase (decarboxylating), EC 2.1.1.132
   2 S-Adenosyl-L-methionine + Precorrin 6B -> 2 S-Adenosyl-L-homocysteine + CO2 + 3 H+ + Precorrin 8  (unknown)

70. Phenylacetyl CoA thioesterase, EC 3.1.2, 3.1.2.-, 3.1.2.20
   H2O + Phenylacetyl-CoA -> CoA + H+ + Phenylacetic acid  (unknown)

71. Phenylacetyl CoA thioesterase, EC 3.1.2, 3.1.2.20, 3.1.2.23
   H2O + 3 Hydroxyphenylacetyl CoA -> CoA + 4 H+ + 3 Hydroxyphenylacetic acid  (unknown)

72. FMNH2 dependent monooxygenase, EC 4.1.3.17
   4-oxalcitromalate -> Pyruvate + Oxaloacetate  (unknown)
   Genes: RPE_RS03740

73. 1-hydroxycarotenoid 3,4-desaturase
   NAD+ + 1-Hydroxy-1,2-dihydrolycopene <-> NADH + H+ + 3,4-Dehydrorhodopin  (unknown)
   Genes: RPE_RS06670

74. 1-hydroxycarotenoid 3,4-desaturase 2
   Rhodovibrin <-> 2 H+ + Hydroxyspirilloxanthin  (unknown)
   Genes: RPE_RS06670

75. Plastoquinone biosynthesis 1
   5 H+ + 3-Nonaprenyl-4-hydroxybenzoate -> H2O + 2-Methyl-6-solanyl-1,4-benzoquinol  (unknown)

76. Plastoquinone biosynthesis 2
   S-Adenosyl-L-methionine + 2-Methyl-6-solanyl-1,4-benzoquinol -> S-Adenosyl-L-homocysteine + 3 H+ + Plastoquinone  (unknown)

77. magnesium-protoporphyrin-IX 13-monomethyl ester,NADPH
   13(1)-Oxo-magnesium-protoporphyrin IX 13-monomethyl ester + NADP+ -> H+ + NADPH + Divinylprotochlorophyllide  (unknown)
   Genes: RPE_RS19675

78. bacteriochlorophyllide isomerase
   Bacteriochlorophyllide a <-> 2 H+ + Bacteriochlorophyllide b  (unknown)

79. Quinate transport (periplasm)
   H+ + Quinate <-> Quinate  (unknown)
   Genes: RPE_RS09025 or RPE_RS24465

80. Rxn12147
   H2O + D-2,3-Diketo 4-deoxy-epi-inositol -> 5-Deoxy-5keto-D-gluconato  (unknown)

81. Rxn12146
   5-Deoxy-5keto-D-gluconato -> H+ + 2-Deoxy-5-keto-D-gluconic acid  (unknown)

82. Arginase, EC 3.5.3.1
   H2O + H+ + L-Arginine <-> Ornithine + Urea  (unknown)
   Genes: RPE_RS13430

83. Urease, EC 3.5.1.5
   H2O + H+ + Urea <-> CO2 + 2 Ammonium  (unknown)
   Genes: RPE_RS18675 and RPE_RS18685 and RPE_RS18690 and RPE_RS18695

84. Urea carboxylase, EC 6.3.4.6
   Bicarbonate + ATP + Urea <-> Phosphate + ADP + 2 H+ + Allophanate  (unknown)
   Genes: RPE_RS06175

85. Arginase, EC 3.5.3.1
   H2O + H+ + L-Arginine <-> L Ornithine + Urea  (unknown)
   Genes: RPE_RS13430

86. D sorbitol dehydrogenase, EC 1.1.99.21
   2 H+ + FAD + D-Sorbitol <-> FADH2 + L Sorbose C6H12O6  (unknown)

87. Raffinose galactohydrolase, EC 3.2.1, 3.2.1.22
   H2O + Raffinose -> D-Galactose + L-Ribulose 5-phosphate  (unknown)

88. Malonyl-ACP transferase, EC 2.3.1.187
   Acetyl-ACP + Malonate -> Malonyl-[acyl-carrier protein] + 2 H+ + Acetate  (unknown)

89. Cinnamic acid transport diffusion periplasm
   Trans-Cinnamate (cinnm_c_u) <-> Trans-Cinnamate (cinnm_p_u)  (unknown)

90. Cinnamic acid transport diffusion extra organism
   Trans-Cinnamate (cinnm_e_u) <-> Trans-Cinnamate (cinnm_p_u)  (unknown)

91. TCNMM
   Trans-Cinnamate <-> Trans-3-Hydroxycinnamate  (unknown)

92. 2-hydroxy-6-oxonona-2,4-dienedioate hydrolase
   H2O + 2-Hydroxy-6-ketononatrienedioate -> Fumarate + 3 H+ + 2-Oxopent-4-enoate  (unknown)

93. 3-hydroxybenzoate 4-monooxygenase
   O2 + NADPH + 3-Hydroxybenzoate -> H2O + NADP+ + 3,4-Dihydroxybenzoate  (unknown)

94. Nitrite Reductase (ammonia:NAD+ oxidoreductase)
   2 H2O + 3 NAD+ + Ammonium <-> 3 NADH + Nitrite + 5 H+  (unknown)
   Genes: RPE_RS03790 and RPE_RS16850

95. Beta-N-acetylhexosaminidase, cytosol, EC 3.2.1.52
   H2O + chtbs_c <-> 2 N-Acetyl-D-glucosamine  (unknown)

96. Cytochrome b6/f complex
   2 H+ + 2 Ferricytochrome c6 + Plastoquinol -> 4 H+ + 2 Ferrocytochrome c6 + Plastoquinone  (unknown)

97. Cytochrome c oxidase, synechocystis (2 protons)
   0.5 O2 + 4 H+ + 2 Ferrocytochrome c6 -> H2O + 2 H+ + 2 Ferricytochrome c6  (unknown)
   Genes: RPE_RS19335 or RPE_RS19340

98. Cytochrome b6/f complex
   2 Plastocyanin(Cu2+) + 2 H+ + Plastoquinol -> 2 Plastocyanin(Cu+) + 4 H+ + Plastoquinone  (unknown)

99. Cytochrome c oxidase, synechocystis (2 protons)
   0.5 O2 + 4 H+ + 2 Plastocyanin(Cu+) -> 2 Plastocyanin(Cu2+) + H2O + 2 H+  (unknown)
   Genes: RPE_RS19335 or RPE_RS19340

Genes: RPE_RS07285, RPE_RS07590, RPE_RS04030, RPE_RS05485, RPE_RS14270, RPE_RS00525, RPE_RS01505, RPE_RS01525, RPE_RS02580, RPE_RS03275, RPE_RS05470, RPE_RS24645, RPE_RS01130, RPE_RS15585, RPE_RS15690, RPE_RS16590, RPE_RS19265, RPE_RS21185, RPE_RS01295, RPE_RS10140, RPE_RS16585, RPE_RS19595, RPE_RS11390, RPE_RS00665, RPE_RS00680, RPE_RS11220, RPE_RS19335, RPE_RS19340, RPE_RS18150, RPE_RS02700, RPE_RS24165, RPE_RS07100, RPE_RS08445, RPE_RS09735, RPE_RS16815, RPE_RS16845, RPE_RS16825, RPE_RS18870, RPE_RS11155, RPE_RS13470, RPE_RS06860, RPE_RS06855, RPE_RS07365, RPE_RS17240, RPE_RS02565, RPE_RS02575, RPE_RS14010, RPE_RS10385, RPE_RS10565, RPE_RS14425, RPE_RS13690, RPE_RS16000, RPE_RS15805, RPE_RS14890, RPE_RS22580, RPE_RS14915, RPE_RS04665, RPE_RS18865, RPE_RS08875, RPE_RS10395, RPE_RS06875, RPE_RS08670, RPE_RS14335, RPE_RS10920, RPE_RS21720, RPE_RS03000, RPE_RS03005, RPE_RS08095, RPE_RS08105, RPE_RS08120, RPE_RS24310, RPE_RS08840, RPE_RS08845, RPE_RS08850, RPE_RS19285, RPE_RS08890, RPE_RS11070, RPE_RS04775, RPE_RS04780, RPE_RS03740, RPE_RS06680, RPE_RS06670, RPE_RS19675, RPE_RS09025, RPE_RS24465, RPE_RS18675, RPE_RS18685, RPE_RS18690, RPE_RS18695, RPE_RS06175, RPE_RS13430, RPE_RS03790, RPE_RS16850